# Cardiolipin Biosynthesis CL(i-16:0/a-17:0/18:2(9Z,11Z)/24:0) (PW374987)

Organism: Homo sapiens
Category: Metabolic

## Reactions among these elements
1. Dihydroxyacetone phosphate + NADH => Glycerol 3-phosphate + NAD; catalysed by Glycerol-3-phosphate dehydrogenase [NAD(+)], cytoplasmic (GPD1)

## Proteins
Glycerol-3-phosphate dehydrogenase [NAD(+)], cytoplasmic (GPD1, P21695); 1-Acyl-sn-glycerol-3-phosphate acyltransferase epsilon (AGPAT5, Q9NUQ2); Phosphatidate cytidylyltransferase 2 (CDS2, O95674); CDP-diacylglycerol--glycerol-3-phosphate 3-phosphatidyltransferase, mitochondrial (PGS1, Q32NB8); Phosphatidylglycerophosphatase and protein-tyrosine phosphatase 1 (PTPMT1, Q8WUK0); Cardiolipin synthase (CRLS1, Q9UJA2); Glycerol-3-phosphate acyltransferase

## Genes in the diagram
GPAM

## Metabolites
Anteisoheptadecanoyl-CoA; CDP-DG(i-16:0/a-17:0); Coenzyme A; Cytidine monophosphate; Cytidine triphosphate; Dihydroxyacetone phosphate; Glycerol 3-phosphate; Hydrogen Ion; Isohexadecanoyl-CoA; NAD; NADH; PG(16:0/16:0); Phosphate; Pyrophosphate; Water

## Summary
Cardiolipin (CL) is an important component of the inner mitochondrial membrane where it constitutes about 20% of the total lipid composition. It is essential for the optimal function of numerous enzymes that are involved in mitochondrial energy metabolism (Wikipedia). Cardiolipin biosynthesis occurs mainly in the mitochondria, but there also exists an alternative synthesis route for CDP-diacylglycerol that takes place in the endoplasmic reticulum. This second route may supplement this pathway. All membrane-localized enzymes are coloured dark green in the image. First, dihydroxyacetone phosphate (or glycerone phosphate) from glycolysis is used by the cytosolic enzyme glycerol-3-phosphate dehydrogenase [NAD(+)] to synthesize sn-glycerol 3-phosphate. Second, the mitochondrial outer membrane enzyme glycerol-3-phosphate acyltransferase esterifies an acyl-group to the sn-1 position of sn-glycerol 3-phosphate to form 1-acyl-sn-glycerol 3-phosphate (lysophosphatidic acid or LPA). Third, the enzyme 1-acyl-sn-glycerol-3-phosphate acyltransferase converts LPA into phosphatidic acid (PA or 1,2-diacyl-sn-glycerol 3-phosphate) by esterifying an acyl-group to the sn-2 position of the glycerol backbone. PA is then transferred to the inner mitochondrial membrane to continue cardiolipin synthesis. Fourth, magnesium-dependent phosphatidate cytidylyltransferase catalyzes the conversion of PA into CDP-diacylglycerol. Fifth, CDP-diacylglycerol--glycerol-3-phosphate 3-phosphatidyltransferase synthesizes phosphatidylglycerophosphate (PGP). Sixth, phosphatidylglycerophosphatase and protein-tyrosine phosphatase dephosphorylates PGP to form phosphatidylglycerol (PG). Last, cardiolipin synthase catalyzes the synthesis of cardiolipin by transferring a phosphatidyl group from a second CDP-diacylglycerol to PG. It requires a divalent metal cation cofactor.

## References
PMID 16678169, PMID 21173190, PMID 22409430, PMID 18238778, PMID 16460752